NT5003 (franciscozorrilla/melanie_screen_GEMs): 4 hydroxyphenylacetate catabolism
Organism: an organism or community that the file does not name
8 reactions and 2 genes.
The model file names no subsystems; reactions are grouped by the subsystem or pathway that their identifiers have in BiGG, VMH, KEGG or MetaCyc, so a group may be only a fragment of its pathway.

1. 4 hydroxyphenylacetate 3 monooxygenase FADH2, EC 1.14.14.9
   FADH2 + O2 + 4-Hydroxyphenylacetate -> FAD + H2O + 3-4-Dihydroxyphenylacetate  (cytosol)

2. 3 4 dihydroxyphenylacetate 2 3 dioxygenase, EC 1.13.11.15
   O2 + 3-4-Dihydroxyphenylacetate -> H+ + 2-Hydroxy-5-carboxymethylmuconate-Semialdehyde  (cytosol)
   Genes: NZ_CP069563_1_4007

3. 4 carboxy 2 hydroxymuconate 6 semialdehyde dehydrogenase, EC 1.2.1.60
   H2O + NAD+ + 2-Hydroxy-5-carboxymethylmuconate-Semialdehyde -> 2 H+ + NADH + 5-Carboxymethyl-2-hydroxymuconate  (cytosol)

4. 5 carboxymethyl 2 hydroxymuconate delta isomerase, EC 5.3.3.10
   5-Carboxymethyl-2-hydroxymuconate -> 5-Carboxy-2-oxohept-3-enedioate  (cytosol)

5. 5 carboxy 2 oxohept 3 enedioate decarboxylation
   H+ + 5-Carboxy-2-oxohept-3-enedioate -> CO2 + 2-Hydroxyhepta-2-4-dienedioate  (cytosol)
   Genes: NZ_CP069563_1_3295

6. 2hh24dd hydratase
   H2O + 2-Hydroxyhepta-2-4-dienedioate -> 4-Hydroxy-2-ketopimelate  (cytosol)

7. 4h2kpi Lyase, EC 4.1.2.52
   4-Hydroxy-2-ketopimelate -> Pyruvate + Succinic semialdehyde  (cytosol)

8. 4 hydroxyphenylacetate 3 monooxygenase nadh, EC 1.14.14.9
   H+ + NADH + O2 + 4-Hydroxyphenylacetate -> H2O + NAD+ + 3-4-Dihydroxyphenylacetate  (cytosol)